ROS detoxification in Helicobacter pylori Hp A 27
Subsystem of AGORA2 Helicobacter pylori Hp A 27, a genome-scale metabolic model of Helicobacter pylori Hp A 27, version 2.01. It holds 3 reactions and 7 genes.
Reactions are grouped by the subsystem they have in other AGORA2 strains.

1. Superoxide Dismutase, EC 1.15.1.1
   2 H+ + 2 superoxide -> Hydrogen peroxide + O2  (cytoplasm)
   Genes: DV47_RS07440
   KEGG R00275; MetaNetX MNXR104498

2. hydrogen peroxide reductase (thioredoxin), EC 1.11.1.7
   Hydrogen peroxide + Reduced thioredoxin -> 2 H2O + Oxidized thioredoxin  (cytoplasm)
   Genes: DV47_RS06440 or DV47_RS09340
   MetaNetX MNXR84323

3. Hydrogen-Peroxide:Hydrogen-Peroxide Oxidoreductase Ec:1.11.1.6
   2 Hydrogen peroxide -> 2 H2O + O2  (cytoplasm)
   Genes: WP_000719531.1 or DV47_RS04875 or DV47_RS06675 or WP_000247369.1 or WP_000247369.1 or DV47_RS06675 or WP_000719531.1 or DV47_RS04875
   MetaNetX MNXR1045

Genes: DV47_RS07440, DV47_RS06440, DV47_RS09340, WP_000719531.1, DV47_RS04875, DV47_RS06675, WP_000247369.1